# Cardiolipin Biosynthesis CL(10:0/16:0/18:2(9Z,11Z)/20:0) (SMP0600049)

Organism: Rattus norvegicus
Category: Metabolite Pathway / Metabolic
Propagated by homology from SMP0178189

## Summary
Cardiolipin (CL) is an important component of the inner mitochondrial membrane where it constitutes about 20% of the total lipid composition. It is essential for the optimal function of numerous enzymes that are involved in mitochondrial energy metabolism (Wikipedia). Cardiolipin biosynthesis occurs mainly in the mitochondria, but there also exists an alternative synthesis route for CDP-diacylglycerol that takes place in the endoplasmic reticulum. This second route may supplement this pathway. All membrane-localized enzymes are coloured dark green in the image. First, dihydroxyacetone phosphate (or glycerone phosphate) from glycolysis is used by the cytosolic enzyme glycerol-3-phosphate dehydrogenase [NAD(+)] to synthesize sn-glycerol 3-phosphate. Second, the mitochondrial outer membrane enzyme glycerol-3-phosphate acyltransferase esterifies an acyl-group to the sn-1 position of sn-glycerol 3-phosphate to form 1-acyl-sn-glycerol 3-phosphate (lysophosphatidic acid or LPA). Third, the enzyme 1-acyl-sn-glycerol-3-phosphate acyltransferase converts LPA into phosphatidic acid (PA or 1,2-diacyl-sn-glycerol 3-phosphate) by esterifying an acyl-group to the sn-2 position of the glycerol backbone. PA is then transferred to the inner mitochondrial membrane to continue cardiolipin synthesis. Fourth, magnesium-dependent phosphatidate cytidylyltransferase catalyzes the conversion of PA into CDP-diacylglycerol. Fifth, CDP-diacylglycerol--glycerol-3-phosphate 3-phosphatidyltransferase synthesizes phosphatidylglycerophosphate (PGP). Sixth, phosphatidylglycerophosphatase and protein-tyrosine phosphatase dephosphorylates PGP to form phosphatidylglycerol (PG). Last, cardiolipin synthase catalyzes the synthesis of cardiolipin by transferring a phosphatidyl group from a second CDP-diacylglycerol to PG. It requires a divalent metal cation cofactor.

## References
PMID 15057822, PMID 22673903, PMID 15489334, PMID 15632090